The Consensus Genome-Scale Metabolic Model of Yeast (hongzhonglu/digital_cell_course): Transport [ce, erm]
Organism: Saccharomyces cerevisiae S288C
52 reactions and 1 gene.

- 1-phosphatidyl-1D-myo-inositol (1-16:0, 2-16:1) [endoplasmic reticulum membrane] ⇌ 1-phosphatidyl-1D-myo-inositol (1-16:0, 2-16:1) [cell envelope]. 1-phosphatidyl-1D-myo-inositol (1-16:0, 2-16:1) transport, ER membrane-cell envelope, no gene assigned.
- 1-phosphatidyl-1D-myo-inositol (1-16:1, 2-16:1) [endoplasmic reticulum membrane] ⇌ 1-phosphatidyl-1D-myo-inositol (1-16:1, 2-16:1) [cell envelope]. 1-phosphatidyl-1D-myo-inositol (1-16:1, 2-16:1) transport, ER membrane-cell envelope, no gene assigned.
- 1-phosphatidyl-1D-myo-inositol (1-18:0, 2-16:1) [endoplasmic reticulum membrane] ⇌ 1-phosphatidyl-1D-myo-inositol (1-18:0, 2-16:1) [cell envelope]. 1-phosphatidyl-1D-myo-inositol (1-18:0, 2-16:1) transport, ER membrane-cell envelope, no gene assigned.
- 1-phosphatidyl-1D-myo-inositol (1-18:1, 2-16:1) [endoplasmic reticulum membrane] ⇌ 1-phosphatidyl-1D-myo-inositol (1-18:1, 2-16:1) [cell envelope]. 1-phosphatidyl-1D-myo-inositol (1-18:1, 2-16:1) transport, ER membrane-cell envelope, no gene assigned.
- 1-phosphatidyl-1D-myo-inositol (1-16:0, 2-18:1) [endoplasmic reticulum membrane] ⇌ 1-phosphatidyl-1D-myo-inositol (1-16:0, 2-18:1) [cell envelope]. 1-phosphatidyl-1D-myo-inositol (1-16:0, 2-18:1) transport, ER membrane-cell envelope, no gene assigned.
- 1-phosphatidyl-1D-myo-inositol (1-16:1, 2-18:1) [endoplasmic reticulum membrane] ⇌ 1-phosphatidyl-1D-myo-inositol (1-16:1, 2-18:1) [cell envelope]. 1-phosphatidyl-1D-myo-inositol (1-16:1, 2-18:1) transport, ER membrane-cell envelope, no gene assigned.
- 1-phosphatidyl-1D-myo-inositol (1-18:0, 2-18:1) [endoplasmic reticulum membrane] ⇌ 1-phosphatidyl-1D-myo-inositol (1-18:0, 2-18:1) [cell envelope]. 1-phosphatidyl-1D-myo-inositol (1-18:0, 2-18:1) transport, ER membrane-cell envelope, no gene assigned.
- 1-phosphatidyl-1D-myo-inositol (1-18:1, 2-18:1) [endoplasmic reticulum membrane] ⇌ 1-phosphatidyl-1D-myo-inositol (1-18:1, 2-18:1) [cell envelope]. 1-phosphatidyl-1D-myo-inositol (1-18:1, 2-18:1) transport, ER membrane-cell envelope, no gene assigned.
- phosphatidylcholine (1-16:0, 2-16:1) [endoplasmic reticulum membrane] ⇌ phosphatidylcholine (1-16:0, 2-16:1) [cell envelope]. phosphatidylcholine (1-16:0, 2-16:1) transport, ER membrane-cell envelope, no gene assigned.
- phosphatidylcholine (1-16:1, 2-16:1) [endoplasmic reticulum membrane] ⇌ phosphatidylcholine (1-16:1, 2-16:1) [cell envelope]. phosphatidylcholine (1-16:1, 2-16:1) transport, ER membrane-cell envelope, no gene assigned.
- phosphatidylcholine (1-18:0, 2-16:1) [endoplasmic reticulum membrane] ⇌ phosphatidylcholine (1-18:0, 2-16:1) [cell envelope]. phosphatidylcholine (1-18:0, 2-16:1) transport, ER membrane-cell envelope, no gene assigned.
- phosphatidylcholine (1-18:1, 2-16:1) [endoplasmic reticulum membrane] ⇌ phosphatidylcholine (1-18:1, 2-16:1) [cell envelope]. phosphatidylcholine (1-18:1, 2-16:1) transport, ER membrane-cell envelope, no gene assigned.
- phosphatidylcholine (1-16:0, 2-18:1) [endoplasmic reticulum membrane] ⇌ phosphatidylcholine (1-16:0, 2-18:1) [cell envelope]. phosphatidylcholine (1-16:0, 2-18:1) transport, ER membrane-cell envelope, no gene assigned.
- phosphatidylcholine (1-16:1, 2-18:1) [endoplasmic reticulum membrane] ⇌ phosphatidylcholine (1-16:1, 2-18:1) [cell envelope]. phosphatidylcholine (1-16:1, 2-18:1) transport, ER membrane-cell envelope, no gene assigned.
- phosphatidylcholine (1-18:0, 2-18:1) [endoplasmic reticulum membrane] ⇌ phosphatidylcholine (1-18:0, 2-18:1) [cell envelope]. phosphatidylcholine (1-18:0, 2-18:1) transport, ER membrane-cell envelope, no gene assigned.
- phosphatidylcholine (1-18:1, 2-18:1) [endoplasmic reticulum membrane] ⇌ phosphatidylcholine (1-18:1, 2-18:1) [cell envelope]. phosphatidylcholine (1-18:1, 2-18:1) transport, ER membrane-cell envelope, no gene assigned.
- phosphatidylethanolamine (1-16:0, 2-16:1) [endoplasmic reticulum membrane] ⇌ phosphatidylethanolamine (1-16:0, 2-16:1) [cell envelope]. phosphatidylethanolamine (1-16:0, 2-16:1) transport, ER membrane-cell envelope, encoded by DRS2 [YAL026C].
- phosphatidylethanolamine (1-16:1, 2-16:1) [endoplasmic reticulum membrane] ⇌ phosphatidylethanolamine (1-16:1, 2-16:1) [cell envelope]. phosphatidylethanolamine (1-16:1, 2-16:1) transport, ER membrane-cell envelope, encoded by DRS2 [YAL026C].
- phosphatidylethanolamine (1-18:0, 2-16:1) [endoplasmic reticulum membrane] ⇌ phosphatidylethanolamine (1-18:0, 2-16:1) [cell envelope]. phosphatidylethanolamine (1-18:0, 2-16:1) transport, ER membrane-cell envelope, encoded by DRS2 [YAL026C].
- phosphatidylethanolamine (1-18:1, 2-16:1) [endoplasmic reticulum membrane] ⇌ phosphatidylethanolamine (1-18:1, 2-16:1) [cell envelope]. phosphatidylethanolamine (1-18:1, 2-16:1) transport, ER membrane-cell envelope, encoded by DRS2 [YAL026C].
- phosphatidylethanolamine (1-16:0, 2-18:1) [endoplasmic reticulum membrane] ⇌ phosphatidylethanolamine (1-16:0, 2-18:1) [cell envelope]. phosphatidylethanolamine (1-16:0, 2-18:1) transport, ER membrane-cell envelope, encoded by DRS2 [YAL026C].
- phosphatidylethanolamine (1-16:1, 2-18:1) [endoplasmic reticulum membrane] ⇌ phosphatidylethanolamine (1-16:1, 2-18:1) [cell envelope]. phosphatidylethanolamine (1-16:1, 2-18:1) transport, ER membrane-cell envelope, encoded by DRS2 [YAL026C].
- phosphatidylethanolamine (1-18:0, 2-18:1) [endoplasmic reticulum membrane] ⇌ phosphatidylethanolamine (1-18:0, 2-18:1) [cell envelope]. phosphatidylethanolamine (1-18:0, 2-18:1) transport, ER membrane-cell envelope, encoded by DRS2 [YAL026C].
- phosphatidylethanolamine (1-18:1, 2-18:1) [endoplasmic reticulum membrane] ⇌ phosphatidylethanolamine (1-18:1, 2-18:1) [cell envelope]. phosphatidylethanolamine (1-18:1, 2-18:1) transport, ER membrane-cell envelope, encoded by DRS2 [YAL026C].
- lignoceric acid [cell envelope] ⇌ lignoceric acid [endoplasmic reticulum membrane]. lignoceric acid transport, cell envelope-ER membrane, no gene assigned.
- cerotic acid [cell envelope] ⇌ cerotic acid [endoplasmic reticulum membrane]. cerotic acid transport, cell envelope-ER membrane, no gene assigned.
- phosphatidate (1-16:0, 2-16:1) [cell envelope] ⇌ phosphatidate (1-16:0, 2-16:1) [endoplasmic reticulum membrane]. phosphatidate (1-16:0, 2-16:1) transport, cell envelope-ER membrane, no gene assigned.
- phosphatidate (1-16:1, 2-16:1) [cell envelope] ⇌ phosphatidate (1-16:1, 2-16:1) [endoplasmic reticulum membrane]. phosphatidate (1-16:1, 2-16:1) transport, cell envelope-ER membrane, no gene assigned.
- phosphatidate (1-18:0, 2-16:1) [cell envelope] ⇌ phosphatidate (1-18:0, 2-16:1) [endoplasmic reticulum membrane]. phosphatidate (1-18:0, 2-16:1) transport, cell envelope-ER membrane, no gene assigned.
- phosphatidate (1-18:1, 2-16:1) [cell envelope] ⇌ phosphatidate (1-18:1, 2-16:1) [endoplasmic reticulum membrane]. phosphatidate (1-18:1, 2-16:1) transport, cell envelope-ER membrane, no gene assigned.
- phosphatidate (1-16:0, 2-18:1) [cell envelope] ⇌ phosphatidate (1-16:0, 2-18:1) [endoplasmic reticulum membrane]. phosphatidate (1-16:0, 2-18:1) transport, cell envelope-ER membrane, no gene assigned.
- phosphatidate (1-16:1, 2-18:1) [cell envelope] ⇌ phosphatidate (1-16:1, 2-18:1) [endoplasmic reticulum membrane]. phosphatidate (1-16:1, 2-18:1) transport, cell envelope-ER membrane, no gene assigned.
- phosphatidate (1-18:0, 2-18:1) [cell envelope] ⇌ phosphatidate (1-18:0, 2-18:1) [endoplasmic reticulum membrane]. phosphatidate (1-18:0, 2-18:1) transport, cell envelope-ER membrane, no gene assigned.
- phosphatidate (1-18:1, 2-18:1) [cell envelope] ⇌ phosphatidate (1-18:1, 2-18:1) [endoplasmic reticulum membrane]. phosphatidate (1-18:1, 2-18:1) transport, cell envelope-ER membrane, no gene assigned.
- 1-phosphatidyl-1D-myo-inositol 4-phosphate (1-16:0, 2-16:1) [cell envelope] ⇌ 1-phosphatidyl-1D-myo-inositol 4-phosphate (1-16:0, 2-16:1) [endoplasmic reticulum membrane]. 1-phosphatidyl-1D-myo-inositol 4-phosphate (1-16:0, 2-16:1) transport, cell envelope-ER membrane, no gene assigned.
- 1-phosphatidyl-1D-myo-inositol 4-phosphate (1-16:1, 2-16:1) [cell envelope] ⇌ 1-phosphatidyl-1D-myo-inositol 4-phosphate (1-16:1, 2-16:1) [endoplasmic reticulum membrane]. 1-phosphatidyl-1D-myo-inositol 4-phosphate (1-16:1, 2-16:1) transport, cell envelope-ER membrane, no gene assigned.
- 1-phosphatidyl-1D-myo-inositol 4-phosphate (1-18:0, 2-16:1) [cell envelope] ⇌ 1-phosphatidyl-1D-myo-inositol 4-phosphate (1-18:0, 2-16:1) [endoplasmic reticulum membrane]. 1-phosphatidyl-1D-myo-inositol 4-phosphate (1-18:0, 2-16:1) transport, cell envelope-ER membrane, no gene assigned.
- 1-phosphatidyl-1D-myo-inositol 4-phosphate (1-18:1, 2-16:1) [cell envelope] ⇌ 1-phosphatidyl-1D-myo-inositol 4-phosphate (1-18:1, 2-16:1) [endoplasmic reticulum membrane]. 1-phosphatidyl-1D-myo-inositol 4-phosphate (1-18:1, 2-16:1) transport, cell envelope-ER membrane, no gene assigned.
- 1-phosphatidyl-1D-myo-inositol 4-phosphate (1-16:0, 2-18:1) [cell envelope] ⇌ 1-phosphatidyl-1D-myo-inositol 4-phosphate (1-16:0, 2-18:1) [endoplasmic reticulum membrane]. 1-phosphatidyl-1D-myo-inositol 4-phosphate (1-16:0, 2-18:1) transport, cell envelope-ER membrane, no gene assigned.
- 1-phosphatidyl-1D-myo-inositol 4-phosphate (1-16:1, 2-18:1) [cell envelope] ⇌ 1-phosphatidyl-1D-myo-inositol 4-phosphate (1-16:1, 2-18:1) [endoplasmic reticulum membrane]. 1-phosphatidyl-1D-myo-inositol 4-phosphate (1-16:1, 2-18:1) transport, cell envelope-ER membrane, no gene assigned.
- 1-phosphatidyl-1D-myo-inositol 4-phosphate (1-18:0, 2-18:1) [cell envelope] ⇌ 1-phosphatidyl-1D-myo-inositol 4-phosphate (1-18:0, 2-18:1) [endoplasmic reticulum membrane]. 1-phosphatidyl-1D-myo-inositol 4-phosphate (1-18:0, 2-18:1) transport, cell envelope-ER membrane, no gene assigned.
- 1-phosphatidyl-1D-myo-inositol 4-phosphate (1-18:1, 2-18:1) [cell envelope] ⇌ 1-phosphatidyl-1D-myo-inositol 4-phosphate (1-18:1, 2-18:1) [endoplasmic reticulum membrane]. 1-phosphatidyl-1D-myo-inositol 4-phosphate (1-18:1, 2-18:1) transport, cell envelope-ER membrane, no gene assigned.
- 1-phosphatidyl-1D-myo-inositol 4,5-bisphosphate (1-16:0, 2-16:1) [cell envelope] ⇌ 1-phosphatidyl-1D-myo-inositol 4,5-bisphosphate (1-16:0, 2-16:1) [endoplasmic reticulum membrane]. 1-phosphatidyl-1D-myo-inositol 4,5-bisphosphate (1-16:0, 2-16:1) transport, cell envelope-ER membrane, no gene assigned.
- 1-phosphatidyl-1D-myo-inositol 4,5-bisphosphate (1-16:1, 2-16:1) [cell envelope] ⇌ 1-phosphatidyl-1D-myo-inositol 4,5-bisphosphate (1-16:1, 2-16:1) [endoplasmic reticulum membrane]. 1-phosphatidyl-1D-myo-inositol 4,5-bisphosphate (1-16:1, 2-16:1) transport, cell envelope-ER membrane, no gene assigned.
- 1-phosphatidyl-1D-myo-inositol 4,5-bisphosphate (1-18:0, 2-16:1) [cell envelope] ⇌ 1-phosphatidyl-1D-myo-inositol 4,5-bisphosphate (1-18:0, 2-16:1) [endoplasmic reticulum membrane]. 1-phosphatidyl-1D-myo-inositol 4,5-bisphosphate (1-18:0, 2-16:1) transport, cell envelope-ER membrane, no gene assigned.
- 1-phosphatidyl-1D-myo-inositol 4,5-bisphosphate (1-18:1, 2-16:1) [cell envelope] ⇌ 1-phosphatidyl-1D-myo-inositol 4,5-bisphosphate (1-18:1, 2-16:1) [endoplasmic reticulum membrane]. 1-phosphatidyl-1D-myo-inositol 4,5-bisphosphate (1-18:1, 2-16:1) transport, cell envelope-ER membrane, no gene assigned.
- 1-phosphatidyl-1D-myo-inositol 4,5-bisphosphate (1-16:0, 2-18:1) [cell envelope] ⇌ 1-phosphatidyl-1D-myo-inositol 4,5-bisphosphate (1-16:0, 2-18:1) [endoplasmic reticulum membrane]. 1-phosphatidyl-1D-myo-inositol 4,5-bisphosphate (1-16:0, 2-18:1) transport, cell envelope-ER membrane, no gene assigned.
- 1-phosphatidyl-1D-myo-inositol 4,5-bisphosphate (1-16:1, 2-18:1) [cell envelope] ⇌ 1-phosphatidyl-1D-myo-inositol 4,5-bisphosphate (1-16:1, 2-18:1) [endoplasmic reticulum membrane]. 1-phosphatidyl-1D-myo-inositol 4,5-bisphosphate (1-16:1, 2-18:1) transport, cell envelope-ER membrane, no gene assigned.
- 1-phosphatidyl-1D-myo-inositol 4,5-bisphosphate (1-18:0, 2-18:1) [cell envelope] ⇌ 1-phosphatidyl-1D-myo-inositol 4,5-bisphosphate (1-18:0, 2-18:1) [endoplasmic reticulum membrane]. 1-phosphatidyl-1D-myo-inositol 4,5-bisphosphate (1-18:0, 2-18:1) transport, cell envelope-ER membrane, no gene assigned.
- 1-phosphatidyl-1D-myo-inositol 4,5-bisphosphate (1-18:1, 2-18:1) [cell envelope] ⇌ 1-phosphatidyl-1D-myo-inositol 4,5-bisphosphate (1-18:1, 2-18:1) [endoplasmic reticulum membrane]. 1-phosphatidyl-1D-myo-inositol 4,5-bisphosphate (1-18:1, 2-18:1) transport, cell envelope-ER membrane, no gene assigned.
- zymosteryl palmitoleate [endoplasmic reticulum membrane] ⇌ zymosteryl palmitoleate [cell envelope]. zymosteryl palmitoleate transport, ER membrane-cell envelope, no gene assigned.
- zymosteryl oleate [endoplasmic reticulum membrane] ⇌ zymosteryl oleate [cell envelope]. zymosteryl oleate transport, ER membrane-cell envelope, no gene assigned.